R_intestinalis_L182 (cumbof/muODE): glycolysis II (from fructose 6-phosphate)
Organism: an organism or community that the file does not name
40 reactions and 11 genes.

1. 2-phospho-D-glycerate hydro-lyase (phosphoenolpyruvate-forming), EC 4.2.1.11
   2-Phospho-D-glycerate ⇌ H2O + Phosphoenolpyruvate  (cytosol)
   Genes: LR027880_1_1225 or LR027880_1_3429

2. ATP:pyruvate 2-O-phosphotransferase, EC 2.7.1.40
   H+ + ADP + Phosphoenolpyruvate → Pyruvate + ATP  (cytosol)
   Genes: LR027880_1_812

3. ATP:pyruvate,water phosphotransferase, EC 2.7.9.2
   H2O + Pyruvate + ATP → Phosphate + 3 H+ + AMP + Phosphoenolpyruvate  (cytosol)

4. GTP:pyruvate 2-O-phosphotransferase, EC 2.7.1.40
   H+ + Phosphoenolpyruvate + GDP → Pyruvate + GTP  (cytosol)
   Genes: LR027880_1_812

5. CTP:pyruvate 2-O-phosphotransferase, EC 2.7.1.40
   H+ + Phosphoenolpyruvate + CDP → Pyruvate + CTP  (cytosol)
   Genes: LR027880_1_812

6. CTP:D-fructose-6-phosphate 1-phosphotransferase, EC 2.7.1.11
   CTP + D-fructose-6-phosphate → H+ + CDP + D-fructose-1,6-bisphosphate  (cytosol)
   Genes: LR027880_1_1093 or LR027880_1_149

7. D-Fructose-1,6-bisphosphate 1-phosphohydrolase, EC 3.1.3.11
   H2O + D-fructose-1,6-bisphosphate → Phosphate + D-fructose-6-phosphate  (cytosol)
   Genes: LR027880_1_2843

8. ATP:D-fructose-6-phosphate 1-phosphotransferase, EC 2.7.1.11
   ATP + D-fructose-6-phosphate → H+ + ADP + D-fructose-1,6-bisphosphate  (cytosol)
   Genes: LR027880_1_1093 or LR027880_1_149

9. D-fructose-1,6-bisphosphate D-glyceraldehyde-3-phosphate-lyase (glycerone-phosphate-forming), EC 4.1.2.13
   D-fructose-1,6-bisphosphate ⇌ Glycerone-phosphate + Glyceraldehyde3-phosphate  (cytosol)
   Genes: LR027880_1_568

10. D-glyceraldehyde-3-phosphate aldose-ketose-isomerase, EC 5.3.1.1
   Glyceraldehyde3-phosphate ⇌ Glycerone-phosphate  (cytosol)
   Genes: LR027880_1_1256

11. Sedoheptulose 1,7-bisphosphate D-glyceraldehyde-3-phosphate-lyase, EC 4.1.2.13
   Sedoheptulose 1,7-bisphosphate ⇌ Glycerone-phosphate + D-Erythrose4-phosphate  (cytosol)
   Genes: LR027880_1_568

12. D-Fructose 1-phosphate D-glyceraldehyde-3-phosphate-lyase, EC 4.1.2.13
   D-fructose-1-phosphate ⇌ Glycerone-phosphate + D-Glyceraldehyde  (cytosol)
   Genes: LR027880_1_568

13. beta-D-fructose-1,6-bisphosphate D-glyceraldehyde-3-phosphate-lyase (glycerone-phosphate-forming), EC 4.1.2.13
   1,6-di-O-phosphonato-beta-D-fructofuranose ⇌ Glycerone-phosphate + Glyceraldehyde3-phosphate  (cytosol)
   Genes: LR027880_1_568

14. D-Glyceraldehyde-3-phosphate:NAD+ oxidoreductase(phosphorylating), EC 1.2.1.12
   Phosphate + NAD + Glyceraldehyde3-phosphate ⇌ H+ + NADH + 1,3-Bisphospho-D-glycerate  (cytosol)
   Genes: LR027880_1_1254

15. ATP:3-phospho-D-glycerate 1-phosphotransferase, EC 2.7.2.3
   ATP + 3-Phosphoglycerate ⇌ ADP + 1,3-Bisphospho-D-glycerate  (cytosol)
   Genes: LR027880_1_1255

16. 3-phospho-D-glycerate 1,2-phosphomutase, EC 5.4.2.11
   H+ + 1,3-Bisphospho-D-glycerate → DPG  (cytosol)

17. 2,3-bisphospho-D-glycerate 2-phosphohydrolase, EC 5.4.2.11
   H2O + DPG → Phosphate + 2 H+ + 3-Phosphoglycerate  (cytosol)

18. 2-Phospho-D-glycerate 2,3-phosphomutase, EC 5.4.2.12
   2-Phospho-D-glycerate ⇌ 3-Phosphoglycerate  (cytosol)
   Genes: LR027880_1_1258

19. UTP:D-fructose-6-phosphate 1-phosphotransferase, EC 2.7.1.11
   UTP + D-fructose-6-phosphate → H+ + UDP + D-fructose-1,6-bisphosphate  (cytosol)
   Genes: LR027880_1_1093 or LR027880_1_149

20. ITP:D-fructose-6-phosphate 1-phosphotransferase, EC 2.7.1.11
   ITP + D-fructose-6-phosphate → H+ + IDP + D-fructose-1,6-bisphosphate  (cytosol)
   Genes: LR027880_1_1093 or LR027880_1_149

21. ITP:pyruvate 2-O-phosphotransferase, EC 2.7.1.40
   H+ + Phosphoenolpyruvate + IDP → Pyruvate + ITP  (cytosol)
   Genes: LR027880_1_812

22. ITP:Sedoheptulose 7-phosphate 1-phosphotransferase, EC 2.7.1.11
   ITP + Sedoheptulose7-phosphate → H+ + IDP + Sedoheptulose 1,7-bisphosphate  (cytosol)
   Genes: LR027880_1_1093 or LR027880_1_149

23. ITP:D-Tagatose 6-phosphate 1-phosphotransferase, EC 2.7.1.11
   ITP + D-Tagatose 6-phosphate → H+ + IDP + D-Tagatose 1,6-biphosphate  (cytosol)
   Genes: LR027880_1_1093 or LR027880_1_149

24. ITP:D-fructose-6-phosphate 1-phosphotransferase, EC 2.7.1.11
   ITP + 6-O-phosphonato-beta-D-fructofuranose → H+ + IDP + 1,6-di-O-phosphonato-beta-D-fructofuranose  (cytosol)
   Genes: LR027880_1_1093 or LR027880_1_149

25. beta-D-Fructose 1,6-bisphosphate 1-phosphohydrolase, EC 3.1.3.11
   H2O + 1,6-di-O-phosphonato-beta-D-fructofuranose → Phosphate + 6-O-phosphonato-beta-D-fructofuranose  (cytosol)
   Genes: LR027880_1_2843

26. CTP:D-fructose-6-phosphate 1-phosphotransferase, EC 2.7.1.11
   CTP + 6-O-phosphonato-beta-D-fructofuranose → H+ + CDP + 1,6-di-O-phosphonato-beta-D-fructofuranose  (cytosol)
   Genes: LR027880_1_1093 or LR027880_1_149

27. Fructose-bisphosphatase, EC 3.1.3.11
   H2O + 1,6-di-O-phosphonato-beta-D-fructofuranose → Phosphate + D-fructose-6-phosphate  (cytosol)
   Genes: LR027880_1_2843

28. UTP:D-fructose-6-phosphate 1-phosphotransferase, EC 2.7.1.11
   UTP + 6-O-phosphonato-beta-D-fructofuranose → H+ + UDP + 1,6-di-O-phosphonato-beta-D-fructofuranose  (cytosol)
   Genes: LR027880_1_1093 or LR027880_1_149

29. ATP:D-fructose-6-phosphate 1-phosphotransferase, EC 2.7.1.11
   ATP + 6-O-phosphonato-beta-D-fructofuranose → H+ + ADP + 1,6-di-O-phosphonato-beta-D-fructofuranose  (cytosol)
   Genes: LR027880_1_1093 or LR027880_1_149

30. CTP:Sedoheptulose 7-phosphate 1-phosphotransferase, EC 2.7.1.11
   CTP + Sedoheptulose7-phosphate → H+ + CDP + Sedoheptulose 1,7-bisphosphate  (cytosol)
   Genes: LR027880_1_1093 or LR027880_1_149

31. CTP:D-Tagatose 6-phosphate 1-phosphotransferase, EC 2.7.1.11
   CTP + D-Tagatose 6-phosphate → H+ + CDP + D-Tagatose 1,6-biphosphate  (cytosol)
   Genes: LR027880_1_1093 or LR027880_1_149

32. UTP:pyruvate 2-O-phosphotransferase, EC 2.7.1.40
   H+ + UDP + Phosphoenolpyruvate → Pyruvate + UTP  (cytosol)
   Genes: LR027880_1_812

33. UTP:Sedoheptulose 7-phosphate 1-phosphotransferase, EC 2.7.1.11
   UTP + Sedoheptulose7-phosphate → H+ + UDP + Sedoheptulose 1,7-bisphosphate  (cytosol)
   Genes: LR027880_1_1093 or LR027880_1_149

34. UTP:D-Tagatose 6-phosphate 1-phosphotransferase, EC 2.7.1.11
   UTP + D-Tagatose 6-phosphate → H+ + UDP + D-Tagatose 1,6-biphosphate  (cytosol)
   Genes: LR027880_1_1093 or LR027880_1_149

35. dATP:pyruvate 2-O-phosphotransferase, EC 2.7.1.40
   H+ + Phosphoenolpyruvate + dADP → Pyruvate + dATP  (cytosol)
   Genes: LR027880_1_812

36. dGTP:pyruvate 2-O-phosphotransferase, EC 2.7.1.40
   H+ + Phosphoenolpyruvate + dGDP → Pyruvate + dGTP  (cytosol)
   Genes: LR027880_1_812

37. NTP:pyruvate O2-phosphotransferase, EC 2.7.1.40
   H+ + Phosphoenolpyruvate + NDP → Pyruvate + NTP  (cytosol)
   Genes: LR027880_1_812

38. ATP:Sedoheptulose 7-phosphate 1-phosphotransferase, EC 2.7.1.11
   ATP + Sedoheptulose7-phosphate → H+ + ADP + Sedoheptulose 1,7-bisphosphate  (cytosol)
   Genes: LR027880_1_1093 or LR027880_1_149

39. ATP:D-tagatose-6-phosphate 1-phosphotransferase, EC 2.7.1.11
   ATP + D-Tagatose 6-phosphate → H+ + ADP + D-Tagatose 1,6-biphosphate  (cytosol)
   Genes: LR027880_1_1093 or LR027880_1_149

40. 3-Phospho-D-erythronate hydro-lyase, EC 4.2.1.11
   3-Phospho-D-erythronate ⇌ H2O + Phosphoenol-4-deoxy-3-tetrulosonate  (cytosol)
   Genes: LR027880_1_1225 or LR027880_1_3429